263.91 (emmamglass/PATHGENN): Lipopolysaccharide biosynthesis
Organism: Francisella tularensis
13 reactions and 16 genes.
The model file names no subsystems; reactions are grouped by the subsystem or pathway that their identifiers have in BiGG, VMH, KEGG or MetaCyc, so a group may be only a fragment of its pathway.
Identifiers like fto:X557_07910 are KEGG genes, often of other species, which seem to stand in for this genome's matching genes.

- Sedoheptulose7-phosphate ⇌ D-Glycero-D-manno-heptose7-phosphate in the cytosol. sedoheptulose 7-phosphate isomerase (EC 5.3.1.28), encoded by ftu:FTT_1681c.
- Sedoheptulose7-phosphate ⇌ (5R)-5-[(1R)-1-hydroxy-2-(phosphonatooxy)ethyl]-alpha-D-lyxopyranose in the cytosol. D-glycero-alpha-D-manno-heptose 7-phosphate aldose-ketose-isomerase (EC 5.3.1.28), encoded by ftu:FTT_1681c.
- D-Arabinose5-phosphate + H2O + Phosphoenolpyruvate → 3-Deoxy-D-manno-octulosonate8-phosphate + Phosphate in the cytosol. 2-Dehydro-3-deoxy-D-octonate-8-phosphate (EC 2.5.1.55, 4.1.2.16), encoded by fto:X557_07910.
- H2O + 3-Deoxy-D-manno-octulosonate8-phosphate → Phosphate + KDO in the cytosol. 3-Deoxy-Manno-Octulosonate-8-Phosphatase (EC 3.1.3.45), encoded by fth:FTH_1038.
- CTP + KDO → CMP-KDO + PPi + H+ in the cytosol. CTP:3-deoxy-D-manno-octulosonate cytidylyltransferase (EC 2.7.7.38), encoded by ftw:FTW_0620 or lyj:FKV23_08795.
- KDO-lipid IV(A) + CMP-KDO ⇌ kdo2-lipid iva + CMP + H+ in the cytosol. Cmp-3-Deoxy-D-Manno-Oct-2-Ulosonate:(Kdo)-Lipid Iva 3-Deoxy-D-Manno-Oct-2-Ulosonate Transferase (EC 2.4.99.13), encoded by fto:X557_02935.
- Dodecanoyl-ACP + kdo2-lipid iva ⇌ Lauroyl-KDO2-lipid IV(A) + ACP in the cytosol. LAUROYLACYLTRAN-RXN (EC 2.3.1.-, 2.3.1.241), encoded by fto:X557_00955 or fto:X557_00960.
- UDP-2,3-bis(3-hydroxytetradecanoyl)glucosamine + ACP ⇌ UDP-3-O-(beta-hydroxymyristoyl)-D-glucosamine + HMA in the cytosol. (3R)-3-Hydroxymyristoyl-[Acyl-Carrier Protein]:Udp-3-O-[(3R)-3-Hydroxymyristoyl]-Alpha-D-Glucosamine N-Acetyltransferase (EC 2.3.1.191), encoded by ftm:FTM_1566 or ftu:FTT_1571c.
- UDP-3-O-(beta-hydroxymyristoyl)-N-acetylglucosamine + H2O ⇌ UDP-3-O-(beta-hydroxymyristoyl)-D-glucosamine + Acetate in the cytosol. LpxC deacetylase (EC 3.5.1.108), encoded by fto:X557_09760.
- UDP-N-acetylglucosamine + H+ + HMA ⇌ UDP-3-O-(beta-hydroxymyristoyl)-N-acetylglucosamine + ACP in the cytosol. (R)-3-Hydroxytetradecanoly-[Acyl-Carrier-Protein]:Udp-N-Acetyl-Glucosamine 3-O-(3-Hydroxytetradecanoyl)Transferase (EC 2.3.1.129), encoded by ftl:FTL_0539.
- CMP-KDO + Lipid IV(A) ⇌ KDO-lipid IV(A) + CMP + H+ in the cytosol. Cmp-3-Deoxy-D-Manno-Oct-2-Ulosonate:Lipid Iva 3-Deoxy-D-Manno-Oct-2-Ulosonate Transferase (EC 2.4.99.12), encoded by fto:X557_02935.
- Lipid X + UDP-2,3-bis(3-hydroxytetradecanoyl)glucosamine ⇌ Lipid A disaccharide + UDP in the cytosol. Udp-2,3-Bis(3-Hydroxytetradecanoyl)Glucosamine:2,3-Bis-(3-Hydroxytetradecanoyl)-Alpha-D-Glucosaminyl-1-Phosphate 2,3-Bis(3-Hydroxytetradecanoyl)-Glucosaminyltransferase (EC 2.4.1.182), encoded by bacc:BRDCF_p905 or ftu:FTT_1568c.
- Lipid A disaccharide + ATP ⇌ ADP + H+ + Lipid IV(A) in the cytosol. Lipid-A 4'-Kinase (EC 2.7.1.130), encoded by nst:Nstercoris_02039 or ftu:FTT_0110.

Genes: fto:X557_09760, ftu:FTT_1681c, ftw:FTW_0620, lyj:FKV23_08795, fto:X557_00955, fto:X557_00960, nst:Nstercoris_02039, ftu:FTT_0110, ftm:FTM_1566, ftu:FTT_1571c, fto:X557_07910, fto:X557_02935, bacc:BRDCF_p905, ftu:FTT_1568c, ftl:FTL_0539, fth:FTH_1038